Selenocompound metabolism - Shigella flexneri 301 (serotype 2a)
KEGG pathway sfl00450
Organism: Shigella flexneri 301 (serotype 2a) (Prokaryotes > Bacteria > Enterobacteria > Shigella)
Derived from the reference map by orthology, which does not show that the pathway is active here.
Class: Metabolism > Metabolism of other amino acids

[Reactions]
- Hydrogen selenide => Selenophosphoric acid. ATP + Hydrogen selenide + H2O <=> AMP + Selenophosphoric acid + Orthophosphate (R03595, EC 2.7.9.3). Catalysed by selenide, water dikinase: selD (SF1459).
- L-Seryl-tRNA(Sec) + Selenophosphoric acid => L-Selenocysteinyl-tRNA(Sec). L-Seryl-tRNA(Sec) + Selenophosphoric acid <=> L-Selenocysteinyl-tRNA(Sec) + Orthophosphate (R08219, EC 2.9.1.1). Catalysed by L-seryl-tRNA(Ser) seleniumtransferase: selA (SF3629).
- Selenate => Adenylyl selenate. ATP + Selenate <=> Diphosphate + Adenylyl selenate (R04929, EC 2.7.7.4). Catalysed by sulfate adenylyltransferase subunit 1: cysN (SF2774); sulfate adenylyltransferase subunit 2: cysD (SF2775).
- L-Selenocysteine => L-Selenocystathionine. O-Phosphorylhomoserine + L-Selenocysteine <=> L-Selenocystathionine + Orthophosphate (R04944, EC 2.5.1.48). Catalysed by cystathionine gamma-synthase: metB (SF4017).
- L-Selenocystathionine => Selenohomocysteine. L-Selenocystathionine + H2O <=> Selenohomocysteine + Ammonia + Pyruvate (R04941, EC 4.4.1.13). Catalysed by cysteine-S-conjugate beta-lyase: metC (SF3053); cysteine-S-conjugate beta-lyase: malY (SF1647).
- Selenohomocysteine => L-Selenomethionine. Selenohomocysteine + 5-Methyltetrahydropteroyltri-L-glutamate <=> L-Selenomethionine + Tetrahydropteroyltri-L-glutamate (R09365, EC 2.1.1.13, 2.1.1.14). Catalysed by 5-methyltetrahydrofolate--homocysteine methyltransferase: metH (SF4085); 5-methyltetrahydropteroyltriglutamate--homocysteine methyltransferase: metE (SF3907).
- L-Selenomethionine => Selenomethionyl-tRNA(Met). ATP + L-Selenomethionine + tRNA(Met) <=> AMP + Diphosphate + Selenomethionyl-tRNA(Met) (R04773, EC 6.1.1.10). Catalysed by methionyl-tRNA synthetase: metG (SF2179).
- L-Selenocysteine => L-Selenocystathionine. O-Succinyl-L-homoserine + L-Selenocysteine <=> L-Selenocystathionine + Succinate (R04946, EC 2.5.1.48). Catalysed by cystathionine gamma-synthase: metB.
- Selenite => Hydrogen selenide. Hydrogen selenide + 3 NADP+ + 3 H2O <=> Selenite + 3 NADPH + 5 H+ (R03596, EC 1.8.1.9). Catalysed by thioredoxin reductase (NADPH): trxB (SF0847).
- Methylselenic acid => Methaneselenol. 2 NADPH + 2 H+ + Methylselenic acid <=> 2 NADP+ + 2 H2O + Methaneselenol (R09372, EC 1.8.1.9). Catalysed by thioredoxin reductase (NADPH): trxB.
